De Novo Triacylglycerol Biosynthesis TG(a-25:0/i-16:0/i-12:0) (SMP0039391, PW040295)

Organism: Homo sapiens
Category: Metabolic

Description:
A triglyceride (TG, triacylglycerol, TAG, or triacylglyceride) is an ester derived from glycerol and three fatty acids. Triglycerides are the main constituents of body fat in humans and other animals, as well as vegetable fat. They are also present in the blood to enable the bidirectional transference of adipose fat and blood glucose from the liver, and are a major component of human skin oils. (Wikipedia) De novo biosynthesis of triglycerides is also known as the phosphatidic acid pathway, and it is mainly associated with the liver and adipose tissue. All membrane-localized enzymes are coloured dark green in the image. First, dihydroxyacetone phosphate (or glycerone phosphate) from glycolysis is used by the cytosolic enzyme glycerol-3-phosphate dehydrogenase [NAD(+)] to synthesize sn-glycerol 3-phosphate. Second, the mitochondrial outer membrane enzyme glycerol-3-phosphate acyltransferase esterifies an acyl-group to the sn-1 position of sn-glycerol 3-phosphate to form 1-acyl-sn-glycerol 3-phosphate (lysophosphatidic acid or LPA). The next three steps are localized to the endoplasmic reticulum membrane. The enzyme 1-acyl-sn-glycerol-3-phosphate acyltransferase converts LPA into phosphatidic acid (1,2-diacyl-sn-glycerol 3-phosphate) by esterifying an acyl-group to the sn-2 position of the glycerol backbone. Next, magnesium-dependent phosphatidate phosphatase catalyzes the conversion of phosphatidic acid into diacylglycerol. Last, the enzyme diacylglycerol O-acyltransferase synthesizes triacylglycerol from diacylglycerol and a fatty acyl-CoA.

Proteins:
Glycerol-3-phosphate acyltransferase 1, mitochondrial (GPAM, Q9HCL2); Glycerol-3-phosphate dehydrogenase [NAD(+)], cytoplasmic (GPD1, P21695); 1-acyl-sn-glycerol-3-phosphate acyltransferase alpha (AGPAT1, Q99943); Diacylglycerol O-acyltransferase 1 (DGAT1, O75907); Phosphatidate phosphatase LPIN1 (LPIN1, Q14693)

Metabolites:
Anteisopentacosanoyl-CoA; Coenzyme A; DG(a-25:0/i-16:0/0:0); Dihydroxyacetone phosphate; Glycerol 3-phosphate; Hydrogen Ion; Isododecanoyl-CoA; Isohexadecanoyl-CoA; LPA(a-25:0/0:0); NAD; NADH; PA(a-25:0/i-16:0); Phosphate; TG(a-25:0/i-16:0/i-12:0); Water

Reactions:
1. NADH + Dihydroxyacetone phosphate + Hydrogen Ion => NAD + Glycerol 3-phosphate; catalysed by Glycerol-3-phosphate dehydrogenase [NAD(+)], cytoplasmic (GPD1)
2. Anteisopentacosanoyl-CoA + Glycerol 3-phosphate => Coenzyme A + LPA(a-25:0/0:0); catalysed by Glycerol-3-phosphate acyltransferase 1, mitochondrial (GPAM)
3. LPA(a-25:0/0:0) + Isohexadecanoyl-CoA => Coenzyme A + PA(a-25:0/i-16:0); catalysed by 1-acyl-sn-glycerol-3-phosphate acyltransferase alpha (AGPAT1)
4. Water + PA(a-25:0/i-16:0) => Phosphate + DG(a-25:0/i-16:0/0:0); catalysed by Phosphatidate phosphatase LPIN1 (LPIN1)
5. Isododecanoyl-CoA + DG(a-25:0/i-16:0/0:0) => Coenzyme A + TG(a-25:0/i-16:0/i-12:0); catalysed by Diacylglycerol O-acyltransferase 1 (DGAT1)

Linked pathways:
Glycolysis via Dihydroxyacetone phosphate

References:
PMID 18238778, PMID 21873652, PMID 16214399, PMID 8944226, PMID 24549054, PMID 7772607, PMID 14702039, PMID 17974005